One subsystem of AGORA 1.03 Shigella sonnei Ss046, a genome-scale metabolic model of Shigella sonnei Ss046: 7 reactions and 11 genes.

- Acetyl-CoA + L-glutamate(1-) -> N-acetyl-L-glutamate(2-) + CoA + H+ in the cytosol. N-acetylglutamate synthase (EC 2.3.1.1), encoded by 300269.11.peg.3423.
- N(2)-acetyl-L-ornithine + H2O <-> acetate + Ornithine in the cytosol. Acetylornithine deacetylase, reversible, encoded by g.720.peg.4607 or (g.720.peg.4975 or g.720.peg.1346).
- Carbamoyl phosphate + Ornithine <-> L-citrulline + H+ + phosphate in the cytosol. ornithine carbamoyltransferase (EC 2.1.3.3), encoded by g.720.peg.4352.
- H+ + Ornithine -> CO2 + Putrescine in the cytosol. Ornithine Decarboxylase (EC 4.1.1.17), encoded by (g.720.peg.3880 or g.720.peg.5353 or g.720.peg.3154) or g.720.peg.2332.
- S-Adenosylmethioninamine + Putrescine -> 5-Methylthioadenosine + H+ + Spermidine in the cytosol. Spermidine Synthase (EC 2.5.1.16), encoded by g.720.peg.204.
- 2-acetamido-5-oxopentanoate + NADP+ + phosphate <-> N-acetyl-L-gamma-glutamyl phosphate(3-) + H+ + NADPH in the cytosol. N-acetyl-g-glutamyl-phosphate reductase (EC 1.2.1.38), encoded by 300269.11.peg.4757.
- L-Glutamate 5-semialdehyde -> 1-Pyrroline-5-carboxylate + H2O + H+ in the cytosol. L-Glutamate 5-Semialdehyde Dehydratase (Spontaneous), encoded by unknown gene.

Genes: 300269.11.peg.3423, g.720.peg.4607, g.720.peg.4975, g.720.peg.1346, 300269.11.peg.4757, g.720.peg.4352, g.720.peg.3880, g.720.peg.5353, g.720.peg.3154, g.720.peg.2332, g.720.peg.204

Subsystem: Urea cycle